Vitamin B6 metabolism in Limosilactobacillus ingluviei DSM 15946
Subsystem of Lactobacillus ingluviei DSM 15946 (Tjmoutinho/Lactobacillus), a genome-scale metabolic model of Limosilactobacillus ingluviei DSM 15946. It holds 7 reactions and 5 genes.
The model file names no subsystems; reactions are grouped by the subsystem or pathway that their identifiers have in BiGG, VMH, KEGG or MetaCyc, so a group may be only a fragment of its pathway.

1. D-erythrose 4-phosphate:NAD+ oxidoreductase, EC 1.2.1.72
   H2O + NAD + D-Erythrose4-phosphate => NADH + 2 H+ + 4-Phosphoerythronate  (cytosol)
   Genes: 1423760_._3_._peg_._134

2. ATP:pyridoxal 5'-phosphotransferase, EC 2.7.1.35
   ATP + Pyridoxal <=> ADP + Pyridoxal phosphate + H+  (cytosol)
   Genes: 1423760_._3_._peg_._914 or 1423760_._3_._peg_._614

3. O-Phospho-4-hydroxy-L-threonine phospho-lyase (adding water), EC 4.2.3.1
   H2O + 4-(Phosphonooxy)-threonine => Phosphate + 4-Hydroxy-L-threonine  (cytosol)
   Genes: 1423760_._3_._peg_._612

4. ATP:pyridoxine 5'-phosphotransferase, EC 2.7.1.-, 2.7.1.35
   ATP + Pyridoxol <=> ADP + H+ + Pyridoxine phosphate  (cytosol)
   Genes: 1423760_._3_._peg_._914 or 1423760_._3_._peg_._614

5. ATP:pyridoxal 5'-phosphotransferase, EC 2.7.1.35
   ATP + PM <=> ADP + H+ + Pyridoxamine phosphate  (cytosol)
   Genes: 1423760_._3_._peg_._914 or 1423760_._3_._peg_._614

6. O-Phospho-4-hydroxy-L-threonine:2-oxoglutarate aminotransferase, EC 2.6.1.52
   2-Oxoglutarate + 4-(Phosphonooxy)-threonine <=> L-Glutamate + 2-Oxo-3-hydroxy-4-phosphobutanoate  (cytosol)
   Genes: 1423760_._3_._peg_._282

7. Pyridoxal 5-phosphate synthase
   L-Glutamine + Glyceraldehyde3-phosphate + D-Ribulose5-phosphate => 3 H2O + Phosphate + Pyridoxal phosphate + L-Glutamate + H+  (cytosol)

Genes: 1423760_._3_._peg_._134, 1423760_._3_._peg_._914, 1423760_._3_._peg_._614, 1423760_._3_._peg_._612, 1423760_._3_._peg_._282